# Cardiolipin synthase (CMP-forming) (CRD1, UniProt Q07560) (part 23 of 75)

Organism: Saccharomyces cerevisiae S288C

## Reactions catalysed
PG(12:0/22:1(9Z)) + CDP-DG(16:0/16:0) => Cytidine monophosphate + Hydrogen Ion + CL(12:0/22:1(9Z)/12:0/22:1(11Z))
PG(12:0/22:1(9Z)) + CDP-DG(12:0/22:1(9Z)) => Cytidine monophosphate + Hydrogen Ion + CL(12:0/22:1(9Z)/12:0/22:1(9Z))
PG(12:0/23:1(11Z)) + CDP-DG(12:0/23:1(11Z)) => Cytidine monophosphate + Hydrogen Ion + CL(12:0/23:1(11Z)/12:0/23:1(11Z))
PG(12:0/23:1(11Z)) + CDP-DG(12:0/23:1(9Z)) => Cytidine monophosphate + Hydrogen Ion + CL(12:0/23:1(11Z)/12:0/23:1(9Z))
PG(12:0/23:1(9Z)) + CDP-DG(12:0/23:1(11Z)) => Cytidine monophosphate + Hydrogen Ion + CL(12:0/23:1(9Z)/12:0/23:1(11Z))
PG(12:0/23:1(9Z)) + CDP-DG(12:0/23:1(9Z)) => Cytidine monophosphate + Hydrogen Ion + CL(12:0/23:1(9Z)/12:0/23:1(9Z))
PG(12:0/24:0) + CDP-DG(12:0/24:0) => Cytidine monophosphate + Hydrogen Ion + CL(12:0/24:0/12:0/24:0)
PG(12:0/24:1(11Z)) + CDP-DG(12:0/24:1(11Z)) => Cytidine monophosphate + Hydrogen Ion + CL(12:0/24:1(11Z)/12:0/24:1(11Z))
PG(12:0/24:1(11Z)) + CDP-DG(12:0/24:1(9Z)) => Cytidine monophosphate + Hydrogen Ion + CL(12:0/24:1(11Z)/12:0/24:1(9Z))
PG(12:0/24:1(9Z)) + CDP-DG(12:0/24:1(11Z)) => Cytidine monophosphate + Hydrogen Ion + CL(12:0/24:1(9Z)/12:0/24:1(11Z))
PG(12:0/24:1(9Z)) + CDP-DG(12:0/24:1(9Z)) => Cytidine monophosphate + Hydrogen Ion + CL(12:0/24:1(9Z)/12:0/24:1(9Z))
PG(14:0/14:0) + CDP-DG(14:0/18:0) => Cytidine monophosphate + Hydrogen Ion + CL(14:0/14:0/14:0/18:0)
PG(14:0/14:0) + CDP-DG(14:0/18:1(11Z)) => Cytidine monophosphate + Hydrogen Ion + CL(14:0/14:0/14:0/18:1(11Z))
PG(14:0/14:0) + CDP-DG(14:0/18:1(9Z)) => Cytidine monophosphate + Hydrogen Ion + CL(14:0/14:0/14:0/18:1(9Z))
PG(14:0/14:0) + CDP-DG(14:0/20:0) => Cytidine monophosphate + Hydrogen Ion + CL(14:0/14:0/14:0/20:0)
PG(14:0/14:0) + CDP-DG(14:0/20:1(11Z)) => Cytidine monophosphate + Hydrogen Ion + CL(14:0/14:0/14:0/20:1(11Z))
PG(14:0/14:0) + CDP-DG(14:0/20:1(13Z)) => Cytidine monophosphate + Hydrogen Ion + CL(14:0/14:0/14:0/20:1(13Z))
PG(14:0/14:0) + CDP-DG(14:0/22:0) => Cytidine monophosphate + Hydrogen Ion + CL(14:0/14:0/14:0/22:0)
PG(14:0/14:0) + CDP-DG(16:0/16:0) => Cytidine monophosphate + Hydrogen Ion + CL(14:0/14:0/14:0/22:1(11Z))
PG(14:0/14:0) + CDP-DG(14:0/22:1(9Z)) => Cytidine monophosphate + Hydrogen Ion + CL(14:0/14:0/14:0/22:1(9Z))
PG(14:0/14:0) + CDP-DG(14:0/24:0) => Cytidine monophosphate + Hydrogen Ion + CL(14:0/14:0/14:0/24:0)
PG(14:0/14:0) + CDP-DG(14:0/24:1(11Z)) => Cytidine monophosphate + Hydrogen Ion + CL(14:0/14:0/14:0/24:1(11Z))
PG(14:0/14:0) + CDP-DG(14:0/24:1(9Z)) => Cytidine monophosphate + Hydrogen Ion + CL(14:0/14:0/14:0/24:1(9Z))
PG(14:0/14:0) + CDP-DG(14:0/26:0) => Cytidine monophosphate + Hydrogen Ion + CL(14:0/14:0/14:0/26:0)
PG(14:0/14:0) + CDP-DG(14:0/26:1(11Z)) => Cytidine monophosphate + Hydrogen Ion + CL(14:0/14:0/14:0/26:1(11Z))
PG(14:0/14:0) + CDP-DG(14:0/26:1(9Z)) => Cytidine monophosphate + Hydrogen Ion + CL(14:0/14:0/14:0/26:1(9Z))
PG(14:0/14:0) + CDP-DG(14:0/28:0) => Cytidine monophosphate + Hydrogen Ion + CL(14:0/14:0/14:0/28:0)
PG(14:0/14:0) + CDP-DG(14:0/28:1(11Z)) => Cytidine monophosphate + Hydrogen Ion + CL(14:0/14:0/14:0/28:1(11Z))
PG(14:0/14:0) + CDP-DG(14:0/28:1(9Z)) => Cytidine monophosphate + Hydrogen Ion + CL(14:0/14:0/14:0/28:1(9Z))
PG(14:0/14:0) + CDP-DG(14:0/30:0) => Cytidine monophosphate + Hydrogen Ion + CL(14:0/14:0/14:0/30:0)
PG(14:0/14:0) + CDP-DG(14:1(11Z)/18:0) => Cytidine monophosphate + Hydrogen Ion + CL(14:0/14:0/14:1(11Z)/18:0)
PG(14:0/14:0) + CDP-DG(14:1(11Z)/18:1(11Z)) => Cytidine monophosphate + Hydrogen Ion + CL(14:0/14:0/14:1(11Z)/18:1(11Z))
PG(14:0/14:0) + CDP-DG(14:1(11Z)/18:1(9Z)) => Cytidine monophosphate + Hydrogen Ion + CL(14:0/14:0/14:1(11Z)/18:1(9Z))
PG(14:0/14:0) + CDP-DG(14:1(11Z)/20:0) => Cytidine monophosphate + Hydrogen Ion + CL(14:0/14:0/14:1(11Z)/20:0)
PG(14:0/14:0) + CDP-DG(14:1(11Z)/20:1(11Z)) => Cytidine monophosphate + Hydrogen Ion + CL(14:0/14:0/14:1(11Z)/20:1(11Z))
PG(14:0/14:0) + CDP-DG(14:1(11Z)/20:1(13Z)) => Cytidine monophosphate + Hydrogen Ion + CL(14:0/14:0/14:1(11Z)/20:1(13Z))
PG(14:0/14:0) + CDP-DG(14:1(11Z)/22:0) => Cytidine monophosphate + Hydrogen Ion + CL(14:0/14:0/14:1(11Z)/22:0)
PG(14:0/14:0) + CDP-DG(16:0/16:0) => Cytidine monophosphate + Hydrogen Ion + CL(14:0/14:0/14:1(11Z)/22:1(11Z))
PG(14:0/14:0) + CDP-DG(14:1(11Z)/22:1(9Z)) => Cytidine monophosphate + Hydrogen Ion + CL(14:0/14:0/14:1(11Z)/22:1(9Z))
PG(14:0/14:0) + CDP-DG(14:1(11Z)/24:0) => Cytidine monophosphate + Hydrogen Ion + CL(14:0/14:0/14:1(11Z)/24:0)
PG(14:0/14:0) + CDP-DG(14:1(11Z)/24:1(11Z)) => Cytidine monophosphate + Hydrogen Ion + CL(14:0/14:0/14:1(11Z)/24:1(11Z))
PG(14:0/14:0) + CDP-DG(14:1(11Z)/24:1(9Z)) => Cytidine monophosphate + Hydrogen Ion + CL(14:0/14:0/14:1(11Z)/24:1(9Z))
PG(14:0/14:0) + CDP-DG(14:1(11Z)/26:0) => Cytidine monophosphate + Hydrogen Ion + CL(14:0/14:0/14:1(11Z)/26:0)
PG(14:0/14:0) + CDP-DG(14:1(11Z)/26:1(11Z)) => Cytidine monophosphate + Hydrogen Ion + CL(14:0/14:0/14:1(11Z)/26:1(11Z))
PG(14:0/14:0) + CDP-DG(14:1(11Z)/26:1(9Z)) => Cytidine monophosphate + Hydrogen Ion + CL(14:0/14:0/14:1(11Z)/26:1(9Z))
PG(14:0/14:0) + CDP-DG(14:1(11Z)/28:0) => Cytidine monophosphate + Hydrogen Ion + CL(14:0/14:0/14:1(11Z)/28:0)
PG(14:0/14:0) + CDP-DG(14:1(11Z)/28:1(11Z)) => Cytidine monophosphate + Hydrogen Ion + CL(14:0/14:0/14:1(11Z)/28:1(11Z))
PG(14:0/14:0) + CDP-DG(14:1(11Z)/28:1(9Z)) => Cytidine monophosphate + Hydrogen Ion + CL(14:0/14:0/14:1(11Z)/28:1(9Z))
PG(14:0/14:0) + CDP-DG(14:1(11Z)/30:0) => Cytidine monophosphate + Hydrogen Ion + CL(14:0/14:0/14:1(11Z)/30:0)
PG(14:0/14:0) + CDP-DG(14:1(9Z)/18:0) => Cytidine monophosphate + Hydrogen Ion + CL(14:0/14:0/14:1(9Z)/18:0)
PG(14:0/14:0) + CDP-DG(14:1(9Z)/18:1(11Z)) => Cytidine monophosphate + Hydrogen Ion + CL(14:0/14:0/14:1(9Z)/18:1(11Z))
PG(14:0/14:0) + CDP-DG(14:1(9Z)/18:1(9Z)) => Cytidine monophosphate + Hydrogen Ion + CL(14:0/14:0/14:1(9Z)/18:1(9Z))
PG(14:0/14:0) + CDP-DG(14:1(9Z)/20:0) => Cytidine monophosphate + Hydrogen Ion + CL(14:0/14:0/14:1(9Z)/20:0)
PG(14:0/14:0) + CDP-DG(14:1(9Z)/20:1(11Z)) => Cytidine monophosphate + Hydrogen Ion + CL(14:0/14:0/14:1(9Z)/20:1(11Z))
PG(14:0/14:0) + CDP-DG(14:1(9Z)/20:1(13Z)) => Cytidine monophosphate + Hydrogen Ion + CL(14:0/14:0/14:1(9Z)/20:1(13Z))
PG(14:0/14:0) + CDP-DG(14:1(9Z)/22:0) => Cytidine monophosphate + Hydrogen Ion + CL(14:0/14:0/14:1(9Z)/22:0)
PG(14:0/14:0) + CDP-DG(16:0/16:0) => Cytidine monophosphate + Hydrogen Ion + CL(14:0/14:0/14:1(9Z)/22:1(11Z))
PG(14:0/14:0) + CDP-DG(14:1(9Z)/22:1(9Z)) => Cytidine monophosphate + Hydrogen Ion + CL(14:0/14:0/14:1(9Z)/22:1(9Z))
PG(14:0/14:0) + CDP-DG(14:1(9Z)/24:0) => Cytidine monophosphate + Hydrogen Ion + CL(14:0/14:0/14:1(9Z)/24:0)
PG(14:0/14:0) + CDP-DG(14:1(9Z)/24:1(11Z)) => Cytidine monophosphate + Hydrogen Ion + CL(14:0/14:0/14:1(9Z)/24:1(11Z))
PG(14:0/14:0) + CDP-DG(14:1(9Z)/24:1(9Z)) => Cytidine monophosphate + Hydrogen Ion + CL(14:0/14:0/14:1(9Z)/24:1(9Z))
PG(14:0/14:0) + CDP-DG(14:1(9Z)/26:0) => Cytidine monophosphate + Hydrogen Ion + CL(14:0/14:0/14:1(9Z)/26:0)
PG(14:0/14:0) + CDP-DG(14:1(9Z)/26:1(11Z)) => Cytidine monophosphate + Hydrogen Ion + CL(14:0/14:0/14:1(9Z)/26:1(11Z))
PG(14:0/14:0) + CDP-DG(14:1(9Z)/26:1(9Z)) => Cytidine monophosphate + Hydrogen Ion + CL(14:0/14:0/14:1(9Z)/26:1(9Z))
PG(14:0/14:0) + CDP-DG(14:1(9Z)/28:0) => Cytidine monophosphate + Hydrogen Ion + CL(14:0/14:0/14:1(9Z)/28:0)
PG(14:0/14:0) + CDP-DG(14:1(9Z)/28:1(11Z)) => Cytidine monophosphate + Hydrogen Ion + CL(14:0/14:0/14:1(9Z)/28:1(11Z))
PG(14:0/14:0) + CDP-DG(14:1(9Z)/28:1(9Z)) => Cytidine monophosphate + Hydrogen Ion + CL(14:0/14:0/14:1(9Z)/28:1(9Z))
PG(14:0/14:0) + CDP-DG(14:1(9Z)/30:0) => Cytidine monophosphate + Hydrogen Ion + CL(14:0/14:0/14:1(9Z)/30:0)
PG(14:0/14:0) + CDP-DG(15:0/23:1(11Z)) => Cytidine monophosphate + Hydrogen Ion + CL(14:0/14:0/15:0/23:1(11Z))
PG(14:0/14:0) + CDP-DG(15:0/23:1(9Z)) => Cytidine monophosphate + Hydrogen Ion + CL(14:0/14:0/15:0/23:1(9Z))
PG(14:0/14:0) + CDP-DG(15:0/25:0) => Cytidine monophosphate + Hydrogen Ion + CL(14:0/14:0/15:0/25:0)
PG(14:0/14:0) + CDP-DG(15:0/25:1(11Z)) => Cytidine monophosphate + Hydrogen Ion + CL(14:0/14:0/15:0/25:1(11Z))
PG(14:0/14:0) + CDP-DG(15:0/25:1(9Z)) => Cytidine monophosphate + Hydrogen Ion + CL(14:0/14:0/15:0/25:1(9Z))
PG(14:0/14:0) + CDP-DG(15:0/27:0) => Cytidine monophosphate + Hydrogen Ion + CL(14:0/14:0/15:0/27:0)
PG(14:0/14:0) + CDP-DG(15:0/27:1(11Z)) => Cytidine monophosphate + Hydrogen Ion + CL(14:0/14:0/15:0/27:1(11Z))
PG(14:0/14:0) + CDP-DG(15:0/27:1(9Z)) => Cytidine monophosphate + Hydrogen Ion + CL(14:0/14:0/15:0/27:1(9Z))
PG(14:0/14:0) + CDP-DG(15:0/29:0) => Cytidine monophosphate + Hydrogen Ion + CL(14:0/14:0/15:0/29:0)
PG(14:0/14:0) + CDP-DG(15:1(11Z)/23:1(11Z)) => Cytidine monophosphate + Hydrogen Ion + CL(14:0/14:0/15:1(11Z)/23:1(11Z))
PG(14:0/14:0) + CDP-DG(15:1(11Z)/23:1(9Z)) => Cytidine monophosphate + Hydrogen Ion + CL(14:0/14:0/15:1(11Z)/23:1(9Z))
PG(14:0/14:0) + CDP-DG(15:1(11Z)/25:0) => Cytidine monophosphate + Hydrogen Ion + CL(14:0/14:0/15:1(11Z)/25:0)
PG(14:0/14:0) + CDP-DG(15:1(11Z)/25:1(11Z)) => Cytidine monophosphate + Hydrogen Ion + CL(14:0/14:0/15:1(11Z)/25:1(11Z))
PG(14:0/14:0) + CDP-DG(15:1(11Z)/25:1(9Z)) => Cytidine monophosphate + Hydrogen Ion + CL(14:0/14:0/15:1(11Z)/25:1(9Z))
PG(14:0/14:0) + CDP-DG(15:1(11Z)/27:0) => Cytidine monophosphate + Hydrogen Ion + CL(14:0/14:0/15:1(11Z)/27:0)
PG(14:0/14:0) + CDP-DG(15:1(11Z)/27:1(11Z)) => Cytidine monophosphate + Hydrogen Ion + CL(14:0/14:0/15:1(11Z)/27:1(11Z))
PG(14:0/14:0) + CDP-DG(15:1(11Z)/27:1(9Z)) => Cytidine monophosphate + Hydrogen Ion + CL(14:0/14:0/15:1(11Z)/27:1(9Z))
PG(14:0/14:0) + CDP-DG(15:1(11Z)/29:0) => Cytidine monophosphate + Hydrogen Ion + CL(14:0/14:0/15:1(11Z)/29:0)
PG(14:0/14:0) + CDP-DG(15:1(9Z)/23:1(11Z)) => Cytidine monophosphate + Hydrogen Ion + CL(14:0/14:0/15:1(9Z)/23:1(11Z))
PG(14:0/14:0) + CDP-DG(15:1(9Z)/23:1(9Z)) => Cytidine monophosphate + Hydrogen Ion + CL(14:0/14:0/15:1(9Z)/23:1(9Z))
PG(14:0/14:0) + CDP-DG(15:1(9Z)/25:0) => Cytidine monophosphate + Hydrogen Ion + CL(14:0/14:0/15:1(9Z)/25:0)
PG(14:0/14:0) + CDP-DG(15:1(9Z)/25:1(11Z)) => Cytidine monophosphate + Hydrogen Ion + CL(14:0/14:0/15:1(9Z)/25:1(11Z))
PG(14:0/14:0) + CDP-DG(15:1(9Z)/25:1(9Z)) => Cytidine monophosphate + Hydrogen Ion + CL(14:0/14:0/15:1(9Z)/25:1(9Z))
PG(14:0/14:0) + CDP-DG(15:1(9Z)/27:0) => Cytidine monophosphate + Hydrogen Ion + CL(14:0/14:0/15:1(9Z)/27:0)
PG(14:0/14:0) + CDP-DG(15:1(9Z)/27:1(11Z)) => Cytidine monophosphate + Hydrogen Ion + CL(14:0/14:0/15:1(9Z)/27:1(11Z))
PG(14:0/14:0) + CDP-DG(15:1(9Z)/27:1(9Z)) => Cytidine monophosphate + Hydrogen Ion + CL(14:0/14:0/15:1(9Z)/27:1(9Z))
PG(14:0/14:0) + CDP-DG(15:1(9Z)/29:0) => Cytidine monophosphate + Hydrogen Ion + CL(14:0/14:0/15:1(9Z)/29:0)
PG(14:0/14:0) + CDP-DG(16:0/16:1(11Z)) => Cytidine monophosphate + Hydrogen Ion + CL(14:0/14:0/16:0/16:1(11Z))
PG(14:0/14:0) + CDP-DG(16:0/16:1(9Z)) => Cytidine monophosphate + Hydrogen Ion + CL(14:0/14:0/16:0/16:1(9Z))
PG(14:0/14:0) + CDP-DG(16:0/18:0) => Cytidine monophosphate + Hydrogen Ion + CL(14:0/14:0/16:0/18:0)
PG(14:0/14:0) + CDP-DG(16:0/18:1(11Z)) => Cytidine monophosphate + Hydrogen Ion + CL(14:0/14:0/16:0/18:1(11Z))
PG(14:0/14:0) + CDP-DG(16:0/18:1(9Z)) => Cytidine monophosphate + Hydrogen Ion + CL(14:0/14:0/16:0/18:1(9Z))
PG(14:0/14:0) + CDP-DG(16:0/20:0) => Cytidine monophosphate + Hydrogen Ion + CL(14:0/14:0/16:0/20:0)
PG(14:0/14:0) + CDP-DG(16:0/20:1(11Z)) => Cytidine monophosphate + Hydrogen Ion + CL(14:0/14:0/16:0/20:1(11Z))
PG(14:0/14:0) + CDP-DG(16:0/20:1(13Z)) => Cytidine monophosphate + Hydrogen Ion + CL(14:0/14:0/16:0/20:1(13Z))
PG(14:0/14:0) + CDP-DG(16:0/22:0) => Cytidine monophosphate + Hydrogen Ion + CL(14:0/14:0/16:0/22:0)
PG(14:0/14:0) + CDP-DG(16:0/16:0) => Cytidine monophosphate + Hydrogen Ion + CL(14:0/14:0/16:0/22:1(11Z))
PG(14:0/14:0) + CDP-DG(16:0/22:1(9Z)) => Cytidine monophosphate + Hydrogen Ion + CL(14:0/14:0/16:0/22:1(9Z))
PG(14:0/14:0) + CDP-DG(16:0/24:0) => Cytidine monophosphate + Hydrogen Ion + CL(14:0/14:0/16:0/24:0)
PG(14:0/14:0) + CDP-DG(16:0/24:1(11Z)) => Cytidine monophosphate + Hydrogen Ion + CL(14:0/14:0/16:0/24:1(11Z))
PG(14:0/14:0) + CDP-DG(16:0/24:1(9Z)) => Cytidine monophosphate + Hydrogen Ion + CL(14:0/14:0/16:0/24:1(9Z))
PG(14:0/14:0) + CDP-DG(16:0/26:0) => Cytidine monophosphate + Hydrogen Ion + CL(14:0/14:0/16:0/26:0)
PG(14:0/14:0) + CDP-DG(16:0/26:1(11Z)) => Cytidine monophosphate + Hydrogen Ion + CL(14:0/14:0/16:0/26:1(11Z))
PG(14:0/14:0) + CDP-DG(16:0/26:1(9Z)) => Cytidine monophosphate + Hydrogen Ion + CL(14:0/14:0/16:0/26:1(9Z))
PG(14:0/14:0) + CDP-DG(16:0/28:0) => Cytidine monophosphate + Hydrogen Ion + CL(14:0/14:0/16:0/28:0)
PG(14:0/14:0) + CDP-DG(16:0/28:1(11Z)) => Cytidine monophosphate + Hydrogen Ion + CL(14:0/14:0/16:0/28:1(11Z))
PG(14:0/14:0) + CDP-DG(16:0/28:1(9Z)) => Cytidine monophosphate + Hydrogen Ion + CL(14:0/14:0/16:0/28:1(9Z))
PG(14:0/14:0) + CDP-DG(16:1(11Z)/18:0) => Cytidine monophosphate + Hydrogen Ion + CL(14:0/14:0/16:1(11Z)/18:0)
PG(14:0/14:0) + CDP-DG(16:1(11Z)/18:1(11Z)) => Cytidine monophosphate + Hydrogen Ion + CL(14:0/14:0/16:1(11Z)/18:1(11Z))
PG(14:0/14:0) + CDP-DG(16:1(11Z)/18:1(9Z)) => Cytidine monophosphate + Hydrogen Ion + CL(14:0/14:0/16:1(11Z)/18:1(9Z))
PG(14:0/14:0) + CDP-DG(16:1(11Z)/20:0) => Cytidine monophosphate + Hydrogen Ion + CL(14:0/14:0/16:1(11Z)/20:0)
PG(14:0/14:0) + CDP-DG(16:1(11Z)/20:1(11Z)) => Cytidine monophosphate + Hydrogen Ion + CL(14:0/14:0/16:1(11Z)/20:1(11Z))
PG(14:0/14:0) + CDP-DG(16:1(11Z)/20:1(13Z)) => Cytidine monophosphate + Hydrogen Ion + CL(14:0/14:0/16:1(11Z)/20:1(13Z))
PG(14:0/14:0) + CDP-DG(16:1(11Z)/22:0) => Cytidine monophosphate + Hydrogen Ion + CL(14:0/14:0/16:1(11Z)/22:0)
PG(14:0/14:0) + CDP-DG(16:0/16:0) => Cytidine monophosphate + Hydrogen Ion + CL(14:0/14:0/16:1(11Z)/22:1(11Z))
PG(14:0/14:0) + CDP-DG(16:1(11Z)/22:1(9Z)) => Cytidine monophosphate + Hydrogen Ion + CL(14:0/14:0/16:1(11Z)/22:1(9Z))
PG(14:0/14:0) + CDP-DG(16:1(11Z)/24:0) => Cytidine monophosphate + Hydrogen Ion + CL(14:0/14:0/16:1(11Z)/24:0)
PG(14:0/14:0) + CDP-DG(16:1(11Z)/24:1(11Z)) => Cytidine monophosphate + Hydrogen Ion + CL(14:0/14:0/16:1(11Z)/24:1(11Z))
PG(14:0/14:0) + CDP-DG(16:1(11Z)/24:1(9Z)) => Cytidine monophosphate + Hydrogen Ion + CL(14:0/14:0/16:1(11Z)/24:1(9Z))
PG(14:0/14:0) + CDP-DG(16:1(11Z)/26:0) => Cytidine monophosphate + Hydrogen Ion + CL(14:0/14:0/16:1(11Z)/26:0)
PG(14:0/14:0) + CDP-DG(16:1(11Z)/26:1(11Z)) => Cytidine monophosphate + Hydrogen Ion + CL(14:0/14:0/16:1(11Z)/26:1(11Z))
PG(14:0/14:0) + CDP-DG(16:1(11Z)/26:1(9Z)) => Cytidine monophosphate + Hydrogen Ion + CL(14:0/14:0/16:1(11Z)/26:1(9Z))
PG(14:0/14:0) + CDP-DG(16:1(11Z)/28:0) => Cytidine monophosphate + Hydrogen Ion + CL(14:0/14:0/16:1(11Z)/28:0)
PG(14:0/14:0) + CDP-DG(16:1(11Z)/28:1(11Z)) => Cytidine monophosphate + Hydrogen Ion + CL(14:0/14:0/16:1(11Z)/28:1(11Z))
PG(14:0/14:0) + CDP-DG(16:1(11Z)/28:1(9Z)) => Cytidine monophosphate + Hydrogen Ion + CL(14:0/14:0/16:1(11Z)/28:1(9Z))
PG(14:0/14:0) + CDP-DG(16:1(9Z)/18:0) => Cytidine monophosphate + Hydrogen Ion + CL(14:0/14:0/16:1(9Z)/18:0)
PG(14:0/14:0) + CDP-DG(16:1(9Z)/18:1(11Z)) => Cytidine monophosphate + Hydrogen Ion + CL(14:0/14:0/16:1(9Z)/18:1(11Z))
PG(14:0/14:0) + CDP-DG(16:1(9Z)/18:1(9Z)) => Cytidine monophosphate + Hydrogen Ion + CL(14:0/14:0/16:1(9Z)/18:1(9Z))
PG(14:0/14:0) + CDP-DG(16:1(9Z)/20:0) => Cytidine monophosphate + Hydrogen Ion + CL(14:0/14:0/16:1(9Z)/20:0)
PG(14:0/14:0) + CDP-DG(16:1(9Z)/20:1(11Z)) => Cytidine monophosphate + Hydrogen Ion + CL(14:0/14:0/16:1(9Z)/20:1(11Z))
PG(14:0/14:0) + CDP-DG(16:1(9Z)/20:1(13Z)) => Cytidine monophosphate + Hydrogen Ion + CL(14:0/14:0/16:1(9Z)/20:1(13Z))
PG(14:0/14:0) + CDP-DG(16:1(9Z)/22:0) => Cytidine monophosphate + Hydrogen Ion + CL(14:0/14:0/16:1(9Z)/22:0)
PG(14:0/14:0) + CDP-DG(16:0/16:0) => Cytidine monophosphate + Hydrogen Ion + CL(14:0/14:0/16:1(9Z)/22:1(11Z))
PG(14:0/14:0) + CDP-DG(16:1(9Z)/22:1(9Z)) => Cytidine monophosphate + Hydrogen Ion + CL(14:0/14:0/16:1(9Z)/22:1(9Z))
PG(14:0/14:0) + CDP-DG(16:1(9Z)/24:0) => Cytidine monophosphate + Hydrogen Ion + CL(14:0/14:0/16:1(9Z)/24:0)
PG(14:0/14:0) + CDP-DG(16:1(9Z)/24:1(11Z)) => Cytidine monophosphate + Hydrogen Ion + CL(14:0/14:0/16:1(9Z)/24:1(11Z))
PG(14:0/14:0) + CDP-DG(16:1(9Z)/24:1(9Z)) => Cytidine monophosphate + Hydrogen Ion + CL(14:0/14:0/16:1(9Z)/24:1(9Z))
PG(14:0/14:0) + CDP-DG(16:1(9Z)/26:0) => Cytidine monophosphate + Hydrogen Ion + CL(14:0/14:0/16:1(9Z)/26:0)
PG(14:0/14:0) + CDP-DG(16:1(9Z)/26:1(11Z)) => Cytidine monophosphate + Hydrogen Ion + CL(14:0/14:0/16:1(9Z)/26:1(11Z))
PG(14:0/14:0) + CDP-DG(16:1(9Z)/26:1(9Z)) => Cytidine monophosphate + Hydrogen Ion + CL(14:0/14:0/16:1(9Z)/26:1(9Z))
PG(14:0/14:0) + CDP-DG(16:1(9Z)/28:0) => Cytidine monophosphate + Hydrogen Ion + CL(14:0/14:0/16:1(9Z)/28:0)
PG(14:0/14:0) + CDP-DG(16:1(9Z)/28:1(11Z)) => Cytidine monophosphate + Hydrogen Ion + CL(14:0/14:0/16:1(9Z)/28:1(11Z))
PG(14:0/14:0) + CDP-DG(16:1(9Z)/28:1(9Z)) => Cytidine monophosphate + Hydrogen Ion + CL(14:0/14:0/16:1(9Z)/28:1(9Z))
PG(14:0/14:0) + CDP-DG(18:0/18:1(11Z)) => Cytidine monophosphate + Hydrogen Ion + CL(14:0/14:0/18:0/18:1(11Z))
PG(14:0/14:0) + CDP-DG(18:0/18:1(9Z)) => Cytidine monophosphate + Hydrogen Ion + CL(14:0/14:0/18:0/18:1(9Z))
PG(14:0/14:0) + CDP-DG(18:0/20:0) => Cytidine monophosphate + Hydrogen Ion + CL(14:0/14:0/18:0/20:0)
PG(14:0/14:0) + CDP-DG(18:0/20:1(11Z)) => Cytidine monophosphate + Hydrogen Ion + CL(14:0/14:0/18:0/20:1(11Z))
PG(14:0/14:0) + CDP-DG(18:0/20:1(13Z)) => Cytidine monophosphate + Hydrogen Ion + CL(14:0/14:0/18:0/20:1(13Z))
PG(14:0/14:0) + CDP-DG(18:0/22:0) => Cytidine monophosphate + Hydrogen Ion + CL(14:0/14:0/18:0/22:0)
PG(14:0/14:0) + CDP-DG(16:0/16:0) => Cytidine monophosphate + Hydrogen Ion + CL(14:0/14:0/18:0/22:1(11Z))
PG(14:0/14:0) + CDP-DG(18:0/22:1(9Z)) => Cytidine monophosphate + Hydrogen Ion + CL(14:0/14:0/18:0/22:1(9Z))
PG(14:0/14:0) + CDP-DG(18:0/24:0) => Cytidine monophosphate + Hydrogen Ion + CL(14:0/14:0/18:0/24:0)
PG(14:0/14:0) + CDP-DG(18:0/24:1(11Z)) => Cytidine monophosphate + Hydrogen Ion + CL(14:0/14:0/18:0/24:1(11Z))
PG(14:0/14:0) + CDP-DG(18:0/24:1(9Z)) => Cytidine monophosphate + Hydrogen Ion + CL(14:0/14:0/18:0/24:1(9Z))
PG(14:0/14:0) + CDP-DG(18:0/26:0) => Cytidine monophosphate + Hydrogen Ion + CL(14:0/14:0/18:0/26:0)
PG(14:0/14:0) + CDP-DG(18:0/26:1(11Z)) => Cytidine monophosphate + Hydrogen Ion + CL(14:0/14:0/18:0/26:1(11Z))
PG(14:0/14:0) + CDP-DG(18:0/26:1(9Z)) => Cytidine monophosphate + Hydrogen Ion + CL(14:0/14:0/18:0/26:1(9Z))
PG(14:0/14:0) + CDP-DG(18:1(11Z)/20:0) => Cytidine monophosphate + Hydrogen Ion + CL(14:0/14:0/18:1(11Z)/20:0)
PG(14:0/14:0) + CDP-DG(18:1(11Z)/20:1(11Z)) => Cytidine monophosphate + Hydrogen Ion + CL(14:0/14:0/18:1(11Z)/20:1(11Z))
PG(14:0/14:0) + CDP-DG(18:1(11Z)/20:1(13Z)) => Cytidine monophosphate + Hydrogen Ion + CL(14:0/14:0/18:1(11Z)/20:1(13Z))
PG(14:0/14:0) + CDP-DG(18:1(11Z)/22:0) => Cytidine monophosphate + Hydrogen Ion + CL(14:0/14:0/18:1(11Z)/22:0)
PG(14:0/14:0) + CDP-DG(16:0/16:0) => Cytidine monophosphate + Hydrogen Ion + CL(14:0/14:0/18:1(11Z)/22:1(11Z))
PG(14:0/14:0) + CDP-DG(18:1(11Z)/22:1(9Z)) => Cytidine monophosphate + Hydrogen Ion + CL(14:0/14:0/18:1(11Z)/22:1(9Z))
PG(14:0/14:0) + CDP-DG(18:1(11Z)/24:0) => Cytidine monophosphate + Hydrogen Ion + CL(14:0/14:0/18:1(11Z)/24:0)
PG(14:0/14:0) + CDP-DG(18:1(11Z)/24:1(11Z)) => Cytidine monophosphate + Hydrogen Ion + CL(14:0/14:0/18:1(11Z)/24:1(11Z))
PG(14:0/14:0) + CDP-DG(18:1(11Z)/24:1(9Z)) => Cytidine monophosphate + Hydrogen Ion + CL(14:0/14:0/18:1(11Z)/24:1(9Z))
PG(14:0/14:0) + CDP-DG(18:1(11Z)/26:0) => Cytidine monophosphate + Hydrogen Ion + CL(14:0/14:0/18:1(11Z)/26:0)
PG(14:0/14:0) + CDP-DG(18:1(11Z)/26:1(11Z)) => Cytidine monophosphate + Hydrogen Ion + CL(14:0/14:0/18:1(11Z)/26:1(11Z))
PG(14:0/14:0) + CDP-DG(18:1(11Z)/26:1(9Z)) => Cytidine monophosphate + Hydrogen Ion + CL(14:0/14:0/18:1(11Z)/26:1(9Z))
PG(14:0/14:0) + CDP-DG(18:1(9Z)/20:0) => Cytidine monophosphate + Hydrogen Ion + CL(14:0/14:0/18:1(9Z)/20:0)
PG(14:0/14:0) + CDP-DG(18:1(9Z)/20:1(11Z)) => Cytidine monophosphate + Hydrogen Ion + CL(14:0/14:0/18:1(9Z)/20:1(11Z))
PG(14:0/14:0) + CDP-DG(18:1(9Z)/20:1(13Z)) => Cytidine monophosphate + Hydrogen Ion + CL(14:0/14:0/18:1(9Z)/20:1(13Z))
PG(14:0/14:0) + CDP-DG(18:1(9Z)/22:0) => Cytidine monophosphate + Hydrogen Ion + CL(14:0/14:0/18:1(9Z)/22:0)
PG(14:0/14:0) + CDP-DG(16:0/16:0) => Cytidine monophosphate + Hydrogen Ion + CL(14:0/14:0/18:1(9Z)/22:1(11Z))
PG(14:0/14:0) + CDP-DG(18:1(9Z)/22:1(9Z)) => Cytidine monophosphate + Hydrogen Ion + CL(14:0/14:0/18:1(9Z)/22:1(9Z))
PG(14:0/14:0) + CDP-DG(18:1(9Z)/24:0) => Cytidine monophosphate + Hydrogen Ion + CL(14:0/14:0/18:1(9Z)/24:0)
PG(14:0/14:0) + CDP-DG(18:1(9Z)/24:1(11Z)) => Cytidine monophosphate + Hydrogen Ion + CL(14:0/14:0/18:1(9Z)/24:1(11Z))
PG(14:0/14:0) + CDP-DG(18:1(9Z)/24:1(9Z)) => Cytidine monophosphate + Hydrogen Ion + CL(14:0/14:0/18:1(9Z)/24:1(9Z))
PG(14:0/14:0) + CDP-DG(18:1(9Z)/26:0) => Cytidine monophosphate + Hydrogen Ion + CL(14:0/14:0/18:1(9Z)/26:0)
PG(14:0/14:0) + CDP-DG(18:1(9Z)/26:1(11Z)) => Cytidine monophosphate + Hydrogen Ion + CL(14:0/14:0/18:1(9Z)/26:1(11Z))
PG(14:0/14:0) + CDP-DG(18:1(9Z)/26:1(9Z)) => Cytidine monophosphate + Hydrogen Ion + CL(14:0/14:0/18:1(9Z)/26:1(9Z))
PG(14:0/14:0) + CDP-DG(20:0/20:1(11Z)) => Cytidine monophosphate + Hydrogen Ion + CL(14:0/14:0/20:0/20:1(11Z))
PG(14:0/14:0) + CDP-DG(20:0/20:1(13Z)) => Cytidine monophosphate + Hydrogen Ion + CL(14:0/14:0/20:0/20:1(13Z))
PG(14:0/14:0) + CDP-DG(20:0/22:0) => Cytidine monophosphate + Hydrogen Ion + CL(14:0/14:0/20:0/22:0)
PG(14:0/14:0) + CDP-DG(16:0/16:0) => Cytidine monophosphate + Hydrogen Ion + CL(14:0/14:0/20:0/22:1(11Z))
PG(14:0/14:0) + CDP-DG(20:0/22:1(9Z)) => Cytidine monophosphate + Hydrogen Ion + CL(14:0/14:0/20:0/22:1(9Z))
PG(14:0/14:0) + CDP-DG(20:0/24:0) => Cytidine monophosphate + Hydrogen Ion + CL(14:0/14:0/20:0/24:0)
PG(14:0/14:0) + CDP-DG(20:0/24:1(11Z)) => Cytidine monophosphate + Hydrogen Ion + CL(14:0/14:0/20:0/24:1(11Z))
PG(14:0/14:0) + CDP-DG(20:0/24:1(9Z)) => Cytidine monophosphate + Hydrogen Ion + CL(14:0/14:0/20:0/24:1(9Z))
PG(14:0/14:0) + CDP-DG(20:1(11Z)/22:0) => Cytidine monophosphate + Hydrogen Ion + CL(14:0/14:0/20:1(11Z)/22:0)
PG(14:0/14:0) + CDP-DG(16:0/16:0) => Cytidine monophosphate + Hydrogen Ion + CL(14:0/14:0/20:1(11Z)/22:1(11Z))
PG(14:0/14:0) + CDP-DG(20:1(11Z)/22:1(9Z)) => Cytidine monophosphate + Hydrogen Ion + CL(14:0/14:0/20:1(11Z)/22:1(9Z))
PG(14:0/14:0) + CDP-DG(20:1(11Z)/24:0) => Cytidine monophosphate + Hydrogen Ion + CL(14:0/14:0/20:1(11Z)/24:0)
PG(14:0/14:0) + CDP-DG(20:1(11Z)/24:1(11Z)) => Cytidine monophosphate + Hydrogen Ion + CL(14:0/14:0/20:1(11Z)/24:1(11Z))
PG(14:0/14:0) + CDP-DG(20:1(11Z)/24:1(9Z)) => Cytidine monophosphate + Hydrogen Ion + CL(14:0/14:0/20:1(11Z)/24:1(9Z))
PG(14:0/14:0) + CDP-DG(20:1(13Z)/22:0) => Cytidine monophosphate + Hydrogen Ion + CL(14:0/14:0/20:1(13Z)/22:0)
PG(14:0/14:0) + CDP-DG(16:0/16:0) => Cytidine monophosphate + Hydrogen Ion + CL(14:0/14:0/20:1(13Z)/22:1(11Z))
PG(14:0/14:0) + CDP-DG(20:1(13Z)/22:1(9Z)) => Cytidine monophosphate + Hydrogen Ion + CL(14:0/14:0/20:1(13Z)/22:1(9Z))
PG(14:0/14:0) + CDP-DG(20:1(13Z)/24:0) => Cytidine monophosphate + Hydrogen Ion + CL(14:0/14:0/20:1(13Z)/24:0)
PG(14:0/14:0) + CDP-DG(20:1(13Z)/24:1(11Z)) => Cytidine monophosphate + Hydrogen Ion + CL(14:0/14:0/20:1(13Z)/24:1(11Z))
PG(14:0/14:0) + CDP-DG(20:1(13Z)/24:1(9Z)) => Cytidine monophosphate + Hydrogen Ion + CL(14:0/14:0/20:1(13Z)/24:1(9Z))
PG(14:0/14:0) + CDP-DG(16:0/16:0) => Cytidine monophosphate + Hydrogen Ion + CL(14:0/14:0/22:0/22:1(11Z))
PG(14:0/14:0) + CDP-DG(22:0/22:1(9Z)) => Cytidine monophosphate + Hydrogen Ion + CL(14:0/14:0/22:0/22:1(9Z))
PG(16:0/16:0) + CDP-DG(14:1(11Z)/18:0) => Cytidine monophosphate + Hydrogen Ion + CL(14:0/14:1(11Z)/14:1(11Z)/18:0)
PG(16:0/16:0) + CDP-DG(14:1(11Z)/18:1(11Z)) => Cytidine monophosphate + Hydrogen Ion + CL(14:0/14:1(11Z)/14:1(11Z)/18:1(11Z))
PG(16:0/16:0) + CDP-DG(14:1(11Z)/18:1(9Z)) => Cytidine monophosphate + Hydrogen Ion + CL(14:0/14:1(11Z)/14:1(11Z)/18:1(9Z))